1496.2550.PATRIC.KEGGprot.bhi (csbl/cdifficile_diet_interactions): Peptidoglycan biosynthesis
Organism: an organism or community that the file does not name
8 reactions and 9 genes.
The model file names no subsystems; reactions are grouped by the subsystem or pathway that their identifiers have in BiGG, VMH, KEGG or MetaCyc, so a group may be only a fragment of its pathway.
The model names genes by KEGG entries, such as cdc:CD196_2496. These are probably homologs, not this organism's own genes.

1. Udp-N-Acetylmuramoyl-L-Alanyl-D-Glutamyl-L-Lysine:Alanyl-D-Alanine Ligase (Adp-Forming) (rxn03140_c), EC 6.3.2.10
   UDP-N-acetylmuramoyl-L-alanyl-D-glutamyl-L-lysine + ATP + Ala-Ala <-> UDP-N-acetylmuramoyl-L-alanyl-D-glutamyl-L-lysyl-D-alanyl-D-alanine + ADP + Phosphate + H+  (cytosol)
   Genes: cdc:CD196_2496 or dsf:UWK_01734 or halk:CUU95_12670 or thu:AC731_011185

2. Undecaprenyl-diphosphate phosphohydrolase (rxn03901_c), EC 3.6.1.27
   Bactoprenyl diphosphate + H2O -> Phosphate + 2 H+ + Undecaprenylphosphate  (cytosol)
   Genes: cdc:CD196_2774 or cdc:CD196_1195

3. Udpmurac(Oyl-L-Ala-D-Gamma-Glu-L-Lys-D-Ala-D-Ala):Undecaprenyl-Phosphate Phospho-N-Acetylmuramoyl-Pentapeptide-Transferase (rxn03903_c), EC 2.7.8.13
   UDPMurAc(oyl-L-Ala-D-gamma-Glu-L-Lys-D-Ala-D-Ala) + Undecaprenylphosphate <-> MurAc(oyl-L-Ala-D-gamma-Glu-L-Lys-D-Ala-D-Ala)-diphospho- undecaprenol + UMP  (cytosol)
   Genes: pdc:CDIF630_02908

4. Udp-N-Acetylmuramoyl-L-Alanyl-Gamma-D-Glutamyl-Meso-2,6-Diaminopimeloyl-D-Alanyl-D-Alanine:Undecaprenyl-Phosphate Phospho-N-Acetylmuramoyl-Pentapeptide-Transferase (rxn03904_c), EC 2.7.8.13
   Undecaprenylphosphate + UDP-N-acetylmuramoyl-L-alanyl-D-glutamyl-6-carboxy-L-lysyl-D-alanyl- D-alanine <-> UMP + Undecaprenyl-diphospho-N-acetylmuramoyl-L-alanyl-D-glutamyl-meso-2-6-diaminopimeloyl-D-alanyl-D-alanine  (cytosol)
   Genes: pdc:CDIF630_02908

5. Udp-N-Acetyl-D-Glucosamine:Undecaprenyl-Diphospho-N-Acetylmuramoyl-L-Alanyl-Gamma-D-Glutamyl-Meso-2,6-Diaminopimeloyl-D-Alanyl-D-Alanine 4-Beta-N-Acetylglucosaminlytransferase (rxn03408_c), EC 2.4.1.227
   Undecaprenyl-diphospho-N-acetylmuramoyl-L-alanyl-D-glutamyl-meso-2-6-diaminopimeloyl-D-alanyl-D-alanine + UDP-N-acetylglucosamine <-> Undecaprenyl-diphospho-N-acetylmuramoyl--N-acetylglucosamine-L-ala-D-glu-meso-2-6-diaminopimeloyl-D-ala-D-ala + UDP  (cytosol)
   Genes: lxy:O159_16300 or pdc:CDIF630_02905

6. Udp-N-Acetyl-D-Glucosamine:N-Acetyl-Alpha-D-Muramyl(Oyl-L-Ala-Gamma-D-Glu-L-Lys-D-Ala-D-Ala)-Diphosphoundecaprenol 4-Beta-N-Acetylglucosaminlytransferase (rxn03933_c), EC 2.4.1.227
   MurAc(oyl-L-Ala-D-gamma-Glu-L-Lys-D-Ala-D-Ala)-diphospho- undecaprenol + UDP-N-acetylglucosamine <-> Undecaprenyl-diphospho-N-acetylmuramoyl-(N-acetylglucosamine)-L-alanyl-gamma-D-glutamyl-L-lysyl-D-alanyl-D-alanine + UDP  (cytosol)
   Genes: lxy:O159_16300 or pdc:CDIF630_02905

7. UDP-N-acetylmuramoyl-L-alanyl-D-glutamate:L-lysine ligase (rxn02010_c), EC 6.3.2.7
   ATP + L-Lysine + UDP-N-acetylmuramoyl-L-alanyl-D-glutamate -> UDP-N-acetylmuramoyl-L-alanyl-gamma-D-glutamyl-L-lysine + ADP + Phosphate + H+  (cytosol)

8. UDP-N-acetylmuramoyl-L-alanyl-D-glutamyl-L-lysine:alanyl-D-alanine (rxn03141_c), EC 6.3.2.10
   ATP + Ala-Ala + UDP-N-acetylmuramoyl-L-alanyl-gamma-D-glutamyl-L-lysine -> UDPMurAc(oyl-L-Ala-D-gamma-Glu-L-Lys-D-Ala-D-Ala) + ADP + Phosphate + H+  (cytosol)

Genes: cdc:CD196_2496, dsf:UWK_01734, halk:CUU95_12670, thu:AC731_011185, lxy:O159_16300, pdc:CDIF630_02905, cdc:CD196_2774, cdc:CD196_1195, pdc:CDIF630_02908